One subsystem of The Consensus Genome-Scale Metabolic Model of Yeast (hongzhonglu/digital_cell_course), a genome-scale metabolic model of Saccharomyces cerevisiae S288C: 3 reactions and 5 genes.

reaction | equation | compartment | EC | gene rule | PMID
aldehyde dehydrogenase (2-phenylethanol, NAD) | H+ + NADH + phenylacetaldehyde → 2-phenylethanol + NAD | cytoplasm | 1.1.1.-, 1.1.1.1, 1.1.1.284 | ADH5 [YBR145W] or SFA1 [YDL168W] or ADH1 [YOL086C] | 12702265
aldehyde dehydrogenase (phenylacetaldehyde, NAD) | H2O + NAD + phenylacetaldehyde → 2 H+ + NADH + phenylacetic acid | cytoplasm | 1.2.1.3 | ALD3 [YMR169C] or ALD2 [YMR170C] | 8801420
R06790 | H+ + phenylacetic acid → 4-hydroxyphenyl acetate | cytoplasm | - | - | -

Subsystem: Phenylalanine metabolism